Valine, leucine, and isoleucine metabolism in Staphylococcus aureus subsp aureus 21310
Subsystem of AGORA2 Staphylococcus aureus subsp aureus 21310, a genome-scale metabolic model of Staphylococcus aureus subsp aureus 21310, version 2.01. It holds 34 reactions and 26 genes.

1. (S)-2-methylbutanoyl-CoA:enzyme N6-(dihydrolipoyl)lysine S-(2-methylbutanoyl)transferase, EC 2.3.1.168
   2-methylbutanoyl-CoA(4-) + dihydrolipoamide <=> S-(2-Methylbutanoyl)-dihydrolipoamide + CoA  (cytosol)
   Genes: SA21310_RS09350

2. 3-methylbutanoyl-CoA:enzyme N6-(dihydrolipoyl)lysine, EC 2.3.1.168
   dihydrolipoamide + Isovaleryl-CoA <=> S-(2-Methylbutanoyl)-dihydrolipoamide + CoA  (cytosol)
   Genes: SA21310_RS09350

3. LPAMMBT2, EC 1.2.4.4
   2-Methyl-1-hydroxybutyl-TPP + lipoamide <=> S-(2-Methylbutanoyl)-dihydrolipoamide + Thiamine diphosphate  (cytosol)
   Genes: SA21310_RS09355 and SA21310_RS09360

4. Branched-chain alpha-keto acid dehydrogenase, E1 component, beta subunit (EC 1.2.4.4)
   3-methyl-2-oxobutanoate + H+ + Thiamine diphosphate => 2-Methyl-1-hydroxypropyl-TPP + CO2  (cytosol)
   Genes: SA21310_RS09355 and SA21310_RS09360

5. LPAMMPT, EC 1.2.4.4
   2-Methyl-1-hydroxypropyl-TPP + lipoamide <=> S-(2-Methylpropanoyl)-dihydrolipoamide + Thiamine diphosphate  (cytosol)
   Genes: SA21310_RS09360 and SA21310_RS09355

6. 2-methylpropanoyl-coa[c]:enzyme N6-(dihydrolipoyl)lysine, EC 2.3.1.168
   dihydrolipoamide + isobutyryl-CoA(4-) <=> S-(2-Methylpropanoyl)-dihydrolipoamide + CoA  (cytosol)
   Genes: SA21310_RS09350

7. 3 methyl 2 oxopentanoate decarboxylase, EC 1.2.4.4
   3-methyl-2-oxopentanoate + H+ + Thiamine diphosphate => 2-Methyl-1-hydroxybutyl-TPP + CO2  (cytosol)
   Genes: SA21310_RS09355 and SA21310_RS09360

8. 4-methyl-2-oxopentanoate decarboxylase, EC 1.2.4.4
   4-methyl-2-oxopentanoate + H+ + Thiamine diphosphate => 3-Methyl-1-hydroxybutyl-TPP + CO2  (cytosol)
   Genes: SA21310_RS09360 and SA21310_RS09355

9. LPAMMBT, EC 1.2.4.4
   3-Methyl-1-hydroxybutyl-TPP + lipoamide <=> S-(3-Methylbutanoyl)-dihydrolipoamide + Thiamine diphosphate  (cytosol)
   Genes: SA21310_RS09355 and SA21310_RS09360

10. (S)-2-Aceto-2-hydroxybutanoate pyruvate-lyase (carboxylating), EC 2.2.1.6
   2-Oxobutanoate + Hydroxy ethyl Thiamin diphosphate <=> (S)-2-Aceto-2-hydroxybutanoate + Thiamine diphosphate  (cytosol)
   Genes: 904760.3.698_6.peg or 904760.3.699_7.peg

11. (S)-2-Aceto-2-hydroxybutanoate isomerase, EC 1.1.1.86, 5.4.99.3
   (S)-2-Aceto-2-hydroxybutanoate <=> (R)-3-Hydroxy-3-methyl-2-oxopentanoate  (cytosol)
   Genes: SA21310_RS07755

12. (R)-2,3-Dihydroxy-3-methylpentanoate:NADP+ oxidoreductase, EC 1.1.1.86
   (R)-2,3-Dihydroxy-3-methylpentanoate + NADP+ <=> (R)-3-Hydroxy-3-methyl-2-oxopentanoate + H+ + NADPH  (cytosol)
   Genes: SA21310_RS07755

13. ketol-acid reductoisomerase (2-Acetolactate), EC 1.1.1.86
   (S)-2-Aceto-2-hydroxybutanoate + H+ + NADPH <=> (R)-2,3-Dihydroxy-3-methylpentanoate + NADP+  (cytosol)
   Genes: 904760.3.700.peg

14. Dihydroxy-acid dehydratase (2,3-dihydroxy-3-methylpentanoate), EC 4.2.1.9
   (R)-2,3-Dihydroxy-3-methylpentanoate => 3-methyl-2-oxopentanoate + H2O  (cytosol)
   Genes: 904760.3.697.peg

15. Isoleucine Transaminase, EC 2.6.1.42
   2-Oxoglutarate + L-isoleucine <=> 3-methyl-2-oxopentanoate + L-glutamate  (cytosol)
   Genes: 904760.3.593_18.peg

16. Leucine Transaminase, EC 2.6.1.42, 2.6.1.6, 2.6.1.67
   2-Oxoglutarate + L-leucine <=> 4-methyl-2-oxopentanoate + L-glutamate  (cytosol)
   Genes: 904760.3.593_18.peg

17. Valine Transaminase, EC 2.6.1.42, 2.6.1.6
   2-Oxoglutarate + L-valine <=> 3-methyl-2-oxobutanoate + L-glutamate  (cytosol)
   Genes: 904760.3.593_18.peg

18. 3-methyl-2-oxobutanoate synthase, EC 2.3.3.13, 4.1.3.12
   3-Carboxy-3-hydroxy-4-methylpentanoate + CoA + H+ <=> 3-methyl-2-oxobutanoate + Acetyl-CoA + H2O  (cytosol)
   Genes: 904760.3.701.peg

19. pyruvatethiamin diphosphate acetaldehydetransferase, EC 2.2.1.6
   H+ + Pyruvate + Thiamine diphosphate => CO2 + Hydroxy ethyl Thiamin diphosphate  (cytosol)
   Genes: SA21310_RS06400 or (SA21310_RS07750 and SA21310_RS07745) or SA21310_RS16690 or (SA21310_RS09915 and SA21310_RS09920)

20. 2-Acetolactate pyruvate-lyase (carboxylating), EC 2.2.1.6
   (S)-2-Acetolactate + Thiamine diphosphate <=> Hydroxy ethyl Thiamin diphosphate + Pyruvate  (cytosol)
   Genes: 904760.3.698_6.peg or 904760.3.699_7.peg

21. Lipoamide synthase, EC 1.2.4.1
   S-Acetyldihydrolipoamide + Thiamine diphosphate => Hydroxy ethyl Thiamin diphosphate + lipoamide  (cytosol)
   Genes: SA21310_RS09915 and SA21310_RS09920

22. (S)-2-methylbutanoyl-CoA:oxygen 2,3-oxidoreductase, EC 1.3.8.1
   2 2-methylbutanoyl-CoA(4-) + O2 => 2 2-methylcrotonoyl-CoA(4-) + 2 H2O  (cytosol)
   Genes: SA21310_RS06460 or SA21310_RS17035

23. acyl-CoA dehydrogenase (Isobutiryl-CoA), EC 1.3.8.1
   2 isobutyryl-CoA(4-) + O2 => 2 2-Methylprop-2-enoyl-CoA + 2 H2O  (cytosol)
   Genes: SA21310_RS17035

24. dihydroxy-acid dehydratase (2,3-dihydroxy-3-methylbutanoate), EC 4.2.1.9
   (R)-2,3-Dihydroxy-3-methylbutanoate => 3-methyl-2-oxobutanoate + H2O  (cytosol)
   Genes: 904760.3.697.peg

25. 3 hydroxyisobutyrate dehydrogenase, EC 1.1.1.31
   3-hydroxy-2-methylpropanoate + NAD+ => 2-methyl-3-oxopropanoate + H+ + NADH  (cytosol)
   Genes: SA21310_RS15505 or SA21310_RS06215

26. (2R,3S)-3-methylmalate:NAD+ oxidoreductase
   D-erythro-3-Methylmalate + NAD+ => 2-Oxobutanoate + CO2 + NADH  (cytosol)
   Genes: 904760.3.702.peg

27. 3-isopropylmalate dehydrogenase (EC 1.1.1.85)
   3-Carboxy-2-hydroxy-4-methylpentanoate + NAD+ <=> 3-Carboxy-4-methyl-2-oxopentanoate + H+ + NADH  (cytosol)
   Genes: 904760.3.702.peg

28. 2-Oxo-4-methyl-3-carboxypentanoate decarboxylation, EC 1.1.1.85
   3-Carboxy-4-methyl-2-oxopentanoate + H+ => 4-methyl-2-oxopentanoate + CO2  (cytosol)

29. 3-isopropylmalate dehydratase, EC 4.2.1.33
   3-Carboxy-2-hydroxy-4-methylpentanoate <=> 2-Isopropylmaleate + H2O  (cytosol)
   Genes: 904760.3.703_15.peg or 904760.3.704_16.peg

30. 2-isopropylmalate hydratase, EC 4.2.1.33
   2-Isopropylmaleate + H2O <=> 3-Carboxy-3-hydroxy-4-methylpentanoate  (cytosol)
   Genes: 904760.3.703_15.peg or 904760.3.704_16.peg

31. ketol-acid reductoisomerase (2,3-dihydroxy-3-methylbutanoate), EC 1.1.1.86
   (R)-2,3-Dihydroxy-3-methylbutanoate + NADP+ <=> (S)-2-Acetolactate + H+ + NADPH  (cytosol)
   Genes: 904760.3.700.peg

32. (S)-2-Acetolactate isomerase, EC 5.4.99.3, 1.1.1.86
   (S)-2-Acetolactate <=> 2-Oxo-3-hydroxyisovalerate  (cytosol)
   Genes: 904760.3.700.peg

33. ketol-acid reductoisomerase (2,3-dihydroxy-3-methylbutanoate), EC 1.1.1.86
   (R)-2,3-Dihydroxy-3-methylbutanoate + NADP+ <=> 2-Oxo-3-hydroxyisovalerate + H+ + NADPH  (cytosol)
   Genes: 904760.3.700.peg

34. 2-Methylacetyl-CoA thiolase, EC 2.3.1.16
   2-methylacetoacetyl-CoA(4-) + CoA => Acetyl-CoA + Propanoyl-CoA  (cytosol)
   Genes: SA21310_RS05750 or SA21310_RS13155 or SA21310_RS06220

Genes: SA21310_RS07755, SA21310_RS09350, SA21310_RS09355, SA21310_RS09360, 904760.3.701.peg, 904760.3.698_6.peg, 904760.3.699_7.peg, SA21310_RS06400, SA21310_RS07750, SA21310_RS07745, SA21310_RS16690, SA21310_RS09915, SA21310_RS09920, SA21310_RS06460, SA21310_RS17035, 904760.3.700.peg, 904760.3.697.peg, SA21310_RS15505, SA21310_RS06215, 904760.3.593_18.peg, 904760.3.702.peg, 904760.3.703_15.peg, 904760.3.704_16.peg, SA21310_RS05750, SA21310_RS13155, SA21310_RS06220